Pentose phosphate pathway in Lactobacillus salivarius CECT 5713
Subsystem of AGORA2 Lactobacillus salivarius CECT 5713, a genome-scale metabolic model of Lactobacillus salivarius CECT 5713, version 2.01. It holds 22 reactions and 41 genes.
Reactions are grouped by the subsystem they have in other AGORA2 strains.

1. Deoxyribokinase (DRBK), EC 2.7.1.15
   ATP + 2-deoxy-D-ribose => 2-deoxy-D-ribose 5-phosphate(2-) + ADP + H+  (cytoplasm)
   Genes: HN6_RS02315 or WP_014568216.1

2. beta-D-Glucose-6-phosphateNADP+ 1-oxoreductase (G6PBDH), EC 1.1.1.49
   beta-D-glucose 6-phosphate + NADP+ <=> 6-phospho-D-glucono-1,5-lactone + H+ + NADPH  (cytoplasm)
   Genes: HN6_RS02625 or WP_014568237.1

3. 6-Phosphogluconolactonase (PGL), EC 3.1.1.31
   6-phospho-D-glucono-1,5-lactone + H2O => 6-Phospho-D-gluconate + H+  (cytoplasm)
   Genes: HN6_RS06075

4. Phosphogluconate Dehydrogenase (GND), EC 1.1.1.351, 1.1.1.44
   6-Phospho-D-gluconate + NADP+ => CO2 + NADPH + D-ribulose 5-phosphate(2-)  (cytoplasm)
   Genes: HN6_RS03570

5. Ribulose 5-Phosphate 3-Epimerase (RPE), EC 5.1.3.1
   D-ribulose 5-phosphate(2-) <=> D-xylulose 5-phosphate(2-)  (cytoplasm)
   Genes: HN6_RS10895 or WP_014573645.1 or HN6_RS10150 or WP_011476680.1 or WP_003701105.1 or HN6_RS08365

6. D-xylulose-5-phosphate:thiamin diphosphate glycolaldehydetransferase (TDPGAT)
   H+ + Thiamine diphosphate + D-xylulose 5-phosphate(2-) <=> alpha,beta-Dihydroxyethyl-ThDP + Glyceraldehyde 3-phosphate  (cytoplasm)
   Genes: WP_014568115.1

7. Transaldolase (TALA), EC 2.2.1.2
   Glyceraldehyde 3-phosphate + Sedoheptulose 7-phosphate <=> D-Erythrose 4-phosphate + D-Fructose 6-phosphate  (cytoplasm)
   Genes: HN6_RS10890 or HN6_RS10600 or WP_014568104.1

8. Sedoheptulose 1,7-bisphosphate D-glyceraldehyde-3-phosphate-lyase (FBA3), EC 4.1.2.13
   Sedoheptulose 1,7-bisphosphate <=> Dihydroxyacetone phosphate + D-Erythrose 4-phosphate  (cytoplasm)
   Genes: HN6_RS02240

9. Transketolase (TKT2), EC 2.2.1.1
   D-Erythrose 4-phosphate + D-xylulose 5-phosphate(2-) <=> D-Fructose 6-phosphate + Glyceraldehyde 3-phosphate  (cytoplasm)
   Genes: WP_011476679.1 or HN6_RS10885

10. Transketolase (TKT1), EC 2.2.1.1
   alpha-D-Ribose 5-phosphate + D-xylulose 5-phosphate(2-) <=> Glyceraldehyde 3-phosphate + Sedoheptulose 7-phosphate  (cytoplasm)
   Genes: HN6_RS10885 or WP_011476679.1

11. ATPSedoheptulose 7-phosphate 1-phosphotransferase (PFK_3), EC 2.7.1.11
   ATP + Sedoheptulose 7-phosphate => ADP + H+ + Sedoheptulose 1,7-bisphosphate  (cytoplasm)
   Genes: HN6_RS04680 or WP_014568809.1 or HN6_RS08720 or HN6_RS02895 or WP_003699820.1

12. D-Xylulose 5-phosphate D-glyceraldehyde-3-phosphate-lyase (XU5PG3PL), EC 4.1.2.22
   phosphate + D-xylulose 5-phosphate(2-) => Acetyl phosphate + Glyceraldehyde 3-phosphate + H2O  (cytoplasm)
   Genes: HN6_RS08005 or HN6_RS10930 or WP_014568718.1 or WP_011476687.1

13. Ribose-5-Phosphate Isomerase (RPI), EC 5.3.1.6
   alpha-D-Ribose 5-phosphate <=> D-ribulose 5-phosphate(2-)  (cytoplasm)
   Genes: HN6_RS10145 or HN6_RS07650 or WP_014568685.1 or WP_003704747.1

14. phosphogluconate dehydrogenase, NAD-dependent (GND2)
   6-Phospho-D-gluconate + NAD+ => CO2 + NADH + D-ribulose 5-phosphate(2-)  (cytoplasm)
   Genes: HN6_RS03570

15. glucose 6-phosphate dehydrogenase (G6PDH2)
   D-Glucose 6-phosphate + NADP+ => 6-phospho-D-glucono-1,5-lactone + H+ + NADPH  (cytoplasm)
   Genes: HN6_RS02625 or WP_014568237.1

16. beta-D-Glucose:NAD+ 1-oxoreductase (GNOX), EC 1.1.1.47
   beta D-glucose + NAD+ <=> Gluconolactone + H+ + NADH  (cytoplasm)
   Genes: HN6_RS00760 or HN6_RS00760

17. beta-D-Glucose:NADP+ 1-oxoreductase (GNOXy), EC 1.1.1.47
   beta D-glucose + NADP+ <=> Gluconolactone + H+ + NADPH  (cytoplasm)
   Genes: HN6_RS00760 or HN6_RS00760

18. ATP:Sedoheptulose 1-Phosphotransferase (HMR_9800), EC 2.7.1.3
   Sedoheptulose + ATP <=> Sedoheptulose 1-phosphate + ADP + H+  (cytoplasm)
   Genes: HN6_RS08190

19. Phosphopentomutase (PPM), EC 5.4.2.-, 5.4.2.2, 5.4.2.7
   alpha-D-Ribose 1-phosphate <=> alpha-D-Ribose 5-phosphate  (cytoplasm)
   Genes: WP_014568609.1 or HN6_RS06785

20. Phosphoribosylpyrophosphate Synthetase (PRPPS), EC 2.7.6.1
   ATP + alpha-D-Ribose 5-phosphate <=> AMP + H+ + 5-Phospho-alpha-D-ribose 1-diphosphate  (cytoplasm)
   Genes: PTA89_RS08195 or HN6_RS01715 or HN6_RS08555 or PTA89_RS01405

21. Ribokinase (RBK), EC 2.7.1.15
   ATP + D-ribose => ADP + H+ + alpha-D-Ribose 5-phosphate  (cytoplasm)
   Genes: HN6_RS02315 or WP_014568216.1

22. Xylitol Dehydrogenase (D-Xyulose-Forming) (XYLTD_Dr), EC 1.1.1.9
   NAD+ + xylitol <=> H+ + NADH + D-xylulose  (cytoplasm)
   Genes: HN6_RS10920

Genes: HN6_RS02315, WP_014568216.1, HN6_RS02240, HN6_RS02625, WP_014568237.1, HN6_RS03570, HN6_RS00760, HN6_RS08190, HN6_RS04680, WP_014568809.1, HN6_RS08720, HN6_RS02895, WP_003699820.1, HN6_RS06075, WP_014568609.1, HN6_RS06785, PTA89_RS08195, HN6_RS01715, HN6_RS08555, PTA89_RS01405, HN6_RS10895, WP_014573645.1, HN6_RS10150, WP_011476680.1, WP_003701105.1, HN6_RS08365, HN6_RS10145, HN6_RS07650, WP_014568685.1, WP_003704747.1, HN6_RS10890, HN6_RS10600, WP_014568104.1, WP_014568115.1, HN6_RS10885, WP_011476679.1, HN6_RS08005, HN6_RS10930, WP_014568718.1, WP_011476687.1, HN6_RS10920